Tepidimicrobiaceae_MAG_06__testmultiplegenomes_RAST_fbamodel_SEED_model (TheMEMOLab/SalmonMicrobialGenomeAtlas_SMGA): Nicotinate and nicotinamide metabolism
Organism: an organism or community that the file does not name
13 reactions and 11 genes.
The model file names no subsystems; reactions are grouped by the subsystem or pathway that their identifiers have in BiGG, VMH, KEGG or MetaCyc, so a group may be only a fragment of its pathway.

- ATP + NAD ⇌ NADP + ADP + H+ in the cytosol_0. ATP:NAD+ 2'-phosphotransferase (EC 2.7.1.23), encoded by Tepidimicrobiaceae_MAG_06__testmultiplegenomes.RAST.CDS.858.
- H2O + NAD → AMP + 2 H+ + Nicotinamide ribonucleotide in the cytosol_0. NAD+ phosphohydrolase (EC 3.6.1.22, 3.6.1.9), encoded by Tepidimicrobiaceae_MAG_06__testmultiplegenomes.RAST.CDS.1509.
- H2O + Nicotinamide ribonucleotide → Phosphate + N-Ribosylnicotinamide in the cytosol_0. Nicotinamide ribonucleotide phosphohydrolase (EC 3.1.3.5), encoded by Tepidimicrobiaceae_MAG_06__testmultiplegenomes.RAST.CDS.1782.
- Phosphate + N-Ribosylnicotinamide ⇌ H+ + Nicotinamide + Ribose 1-phosphate in the cytosol_0. N-Ribosylnicotinamide:orthophosphate ribosyltransferase (EC 2.4.2.1), encoded by Tepidimicrobiaceae_MAG_06__testmultiplegenomes.RAST.CDS.383 or Tepidimicrobiaceae_MAG_06__testmultiplegenomes.RAST.CDS.1327.
- H2O + Nicotinamide → NH3 + Niacin in the cytosol_0. Nicotinamide amidohydrolase (EC 3.5.1.19, 3.5.1.4), encoded by Tepidimicrobiaceae_MAG_06__testmultiplegenomes.RAST.CDS.263 or Tepidimicrobiaceae_MAG_06__testmultiplegenomes.RAST.CDS.1696.
- H2O + ATP + PRPP + Niacin → ADP + Phosphate + PPi + H+ + Nicotinate ribonucleotide in the cytosol_0. nicotinic acid mononucleotide pyrophosphorylase (EC 2.4.2.11, 6.3.4.21), encoded by Tepidimicrobiaceae_MAG_06__testmultiplegenomes.RAST.CDS.1188.
- H2O + Nicotinate ribonucleotide → Phosphate + Nicotinate D-ribonucleoside in the cytosol_0. Nicotinate D-ribonucleotide phosphohydrolase (EC 3.1.3.5), encoded by Tepidimicrobiaceae_MAG_06__testmultiplegenomes.RAST.CDS.1782.
- Phosphate + Nicotinate D-ribonucleoside ⇌ H+ + Niacin + Ribose 1-phosphate in the cytosol_0. Nicotinate D-ribonucleoside:orthophosphate ribosyltransferase (EC 2.4.2.1), encoded by Tepidimicrobiaceae_MAG_06__testmultiplegenomes.RAST.CDS.383 or Tepidimicrobiaceae_MAG_06__testmultiplegenomes.RAST.CDS.1327.
- PPi + Nicotinate ribonucleotide ⇌ PRPP + Niacin in the cytosol_0. Nicotinate D ribonucleotide diphosphate phosphoribosyltransferase (EC 2.4.2.11), encoded by Tepidimicrobiaceae_MAG_06__testmultiplegenomes.RAST.CDS.1188.
- H2O + Nicotinamide ribonucleotide ⇌ NH3 + Nicotinate ribonucleotide in the cytosol_0. Nicotinamide-D-ribonucleotide amidohydrolase (EC 3.5.1.42), encoded by Tepidimicrobiaceae_MAG_06__testmultiplegenomes.RAST.CDS.1397.
- ATP + Nicotinate ribonucleotide ⇌ PPi + Deamido-NAD in the cytosol_0. ATP:nicotinamide-nucleotide adenylyltransferase (EC 2.7.7.1, 2.7.7.18), encoded by Tepidimicrobiaceae_MAG_06__testmultiplegenomes.RAST.CDS.312.
- ATP + NH3 + Deamido-NAD → NAD + PPi + AMP + 2 H+ in the cytosol_0. deamido NAD plus ammonia ligase AMP forming (EC 6.3.1.5, 6.3.5.1), encoded by Tepidimicrobiaceae_MAG_06__testmultiplegenomes.RAST.CDS.511.
- ATP + Nicotinamide ribonucleotide → NAD + PPi in the cytosol_0. ATP:nicotinamide-nucleotide adenylyltransferase (EC 2.7.7.1, 2.7.7.18), encoded by Tepidimicrobiaceae_MAG_06__testmultiplegenomes.RAST.CDS.312.

Genes: Tepidimicrobiaceae_MAG_06__testmultiplegenomes.RAST.CDS.858, Tepidimicrobiaceae_MAG_06__testmultiplegenomes.RAST.CDS.1782, Tepidimicrobiaceae_MAG_06__testmultiplegenomes.RAST.CDS.1397, Tepidimicrobiaceae_MAG_06__testmultiplegenomes.RAST.CDS.263, Tepidimicrobiaceae_MAG_06__testmultiplegenomes.RAST.CDS.1696, Tepidimicrobiaceae_MAG_06__testmultiplegenomes.RAST.CDS.312, Tepidimicrobiaceae_MAG_06__testmultiplegenomes.RAST.CDS.383, Tepidimicrobiaceae_MAG_06__testmultiplegenomes.RAST.CDS.1327, Tepidimicrobiaceae_MAG_06__testmultiplegenomes.RAST.CDS.1188, Tepidimicrobiaceae_MAG_06__testmultiplegenomes.RAST.CDS.1509, Tepidimicrobiaceae_MAG_06__testmultiplegenomes.RAST.CDS.511